Lipopolysaccharide biosynthesis in Methanoplanus petrolearius (strain DSM 11571 / OCM 486 / SEBR 4847)
Subsystem of Path2Models BMID000000141694, a genome-scale metabolic model of Methanoplanus petrolearius (strain DSM 11571 / OCM 486 / SEBR 4847). It holds 2 reactions and 3 genes.
The model assigns no subsystems; reactions are grouped by the KEGG pathway of their KEGG reaction, so a group may be only a fragment of its pathway. Arrows are two-way because the pipeline did not curate directions.

1. D-glycero-beta-D-manno-heptose 1,7-bisphosphate 7-phosphohydrolase (MNXR2786_i), EC 3.1.3.82
   D-glycero-beta-D-manno-heptose 1,7-bisphosphate + H2O ⇌ D-glycero-beta-D-manno-heptose 1-phosphate + phosphate  (intracellular)
   Genes: gmhB [Mpet_1394] or MetaCyc_GHOF_1425_MONOMER
   KEGG R05647

2. D-glycero-beta-D-manno-heptose-7-phosphate aldose-ketose-isomerase (MNXR4759_i), EC 5.3.1.28
   sedoheptulose 7-phosphate(2-) ⇌ D-glycero-beta-D-manno-heptose 7-phosphate  (intracellular)
   Genes: MPET_RS07070 [Mpet_1393]
   KEGG R05645